# Other glycan degradation - Saccharolobus islandicus Y.N.15.51
KEGG pathway sin00511
Organism: Saccharolobus islandicus Y.N.15.51 (Prokaryotes > Archaea > Thermoproteota > Saccharolobus)
Genes are placed on KEGG's reference pathway by orthology. The organism may not use every step.
Class: Metabolism > Glycan biosynthesis and metabolism

Genes
  YN1551_0427: glycoside hydrolase family 1 [K01190; EC 3.2.1.23]
  YN1551_0409: Alpha-mannosidase [K01191; EC 3.2.1.24]
  YN1551_0471: Alpha-L-fucosidase [K01206; EC 3.2.1.51]
